AGORA2 Lactobacillus paracasei subsp paracasei Lpp230: Inositol phosphate metabolism
Organism: Lactobacillus paracasei subsp paracasei Lpp230
11 reactions and 11 genes.
Reactions are grouped by the subsystem they have in other AGORA2 strains.

1. ATP:1D-Myo-Inositol-1, 3, 4, 6-Tetrakisphosphate 5-Phosphotransferase, EC 2.7.1.140
   ATP + myo-inositol 1,3,4,6-tetrakisphosphate(8-) → ADP + H+ + myo-inositol 1,3,4,5,6-pentakisphosphate(10-)  (cytoplasm)
   Genes: LPP230_RS02730 or WP_003569169.1

2. Myo-Inositol 1-Phosphatase, EC 3.1.3.25
   H2O + 1D-myo-inositol 1-phosphate(2-) → myo-inositol + phosphate  (cytoplasm)
   Genes: LPP230_RS08945

3. inositol 2 dehydrogenase, EC 1.1.1.18
   myo-inositol + NAD+ → 2-Inosose + H+ + NADH  (cytoplasm)
   Genes: LPP230_RS01640 or WP_016385007.1

4. 2-Inosose dehydratase, EC 4.2.1.44
   2-Inosose → D-2,3-Diketo 4-deoxy-epi-inositol + H2O  (cytoplasm)
   Genes: LPP230_RS01645

5. D-2,3-Diketo 4-deoxy-epi-inositol dehydratase, EC 3.7.1
   D-2,3-Diketo 4-deoxy-epi-inositol + H2O → 2-deoxy-5-keto-D-gluconic acid + H+  (cytoplasm)
   Genes: LPP230_RS01630

6. 5-deoxy-glucuronate isomerase (EC 5.3.1.-), EC 5.3.1.30
   5-Deoxy glucuronic acid ⇌ 2-deoxy-5-keto-D-gluconic acid  (cytoplasm)
   Genes: WP_003573132.1 or LPP230_RS01620

7. 2-Deoxy-5-Keto-D-gluconate kinase, EC 2.7.1.92
   ATP + 2-deoxy-5-keto-D-gluconic acid → ADP + 6-phosphonato-5-dehydro-2-deoxy-D-gluconate(3-) + H+  (cytoplasm)
   Genes: (LPP230_RS01620 or WP_003573132.1) and LPP230_RS01625

8. 2-Deoxy-5-keto-D-gluconate 6-phosphate aldolase, EC 4.1.2.29
   6-phosphonato-5-dehydro-2-deoxy-D-gluconate(3-) → Dihydroxyacetone phosphate + 3-oxopropanoate  (cytoplasm)
   Genes: WP_016385005.1

9. D-2,3-Dikety 4-deoxy-epi-inisitol dehydratase, EC 3.7.1.22
   D-2,3-Diketo 4-deoxy-epi-inositol + H2O → 5-Deoxy glucuronic acid + H+  (cytoplasm)
   Genes: LPP230_RS01630

10. Myo-Inositol 3-Phosphatase, EC 3.1.3.25
   H2O + 1D-myo-inositol 3-phosphate(2-) → myo-inositol + phosphate  (cytoplasm)
   Genes: LPP230_RS08945

11. Myo-Inositol 4-Phosphatase, EC 3.1.3.25
   H2O + 1D-myo-inositol 4-phosphate(2-) → myo-inositol + phosphate  (cytoplasm)
   Genes: LPP230_RS08945

Genes: LPP230_RS01645, WP_003573132.1, LPP230_RS01620, LPP230_RS01625, WP_016385005.1, LPP230_RS01630, LPP230_RS02730, WP_003569169.1, LPP230_RS01640, WP_016385007.1, LPP230_RS08945